Vitamin B6 metabolism - Providencia stuartii 2017-45-35
KEGG pathway ptha00750
Organism: Providencia stuartii 2017-45-35 (Prokaryotes > Bacteria > Enterobacteria > Providencia)
Projected from a reference pathway through KEGG orthologs, so not all of it need apply to this organism.
Class: Metabolism > Metabolism of cofactors and vitamins

[Pyridoxal phosphate biosynthesis, erythrose-4P => pyridoxal-P (module M00124, complete in this genome)]
(1) D-Erythrose 4-phosphate <=> 4-Phospho-D-erythronate. D-Erythrose 4-phosphate + NAD+ + H2O <=> 4-Phospho-D-erythronate + NADH + H+ (R01825, EC 1.2.1.72). Catalysed by D-erythrose 4-phosphate dehydrogenase: epd (OI982_16920).
(2) 4-Phospho-D-erythronate <=> 2-Oxo-3-hydroxy-4-phosphobutanoate. 4-Phospho-D-erythronate + NAD+ <=> 2-Oxo-3-hydroxy-4-phosphobutanoate + NADH + H+ (R04210, EC 1.1.1.290). Catalysed by erythronate-4-phosphate dehydrogenase: pdxB (OI982_20780).
(3) 2-Oxo-3-hydroxy-4-phosphobutanoate <=> O-Phospho-4-hydroxy-L-threonine. O-Phospho-4-hydroxy-L-threonine + 2-Oxoglutarate <=> 2-Oxo-3-hydroxy-4-phosphobutanoate + L-Glutamate (R05085, EC 2.6.1.52). Catalysed by phosphoserine aminotransferase: serC (OI982_06145).
(4) O-Phospho-4-hydroxy-L-threonine => 2-Amino-3-oxo-4-phosphonooxybutyrate. O-Phospho-4-hydroxy-L-threonine + NAD+ <=> 2-Amino-3-oxo-4-phosphonooxybutyrate + NADH + H+ (R05681, EC 1.1.1.262). Catalysed by 4-hydroxythreonine-4-phosphate dehydrogenase: pdxA (OI982_08795).
(5) 2-Amino-3-oxo-4-phosphonooxybutyrate => 3-Amino-2-oxopropyl phosphate. 2-Amino-3-oxo-4-phosphonooxybutyrate <=> 3-Amino-2-oxopropyl phosphate + CO2 (R07406, EC 1.1.1.262). Catalysed by 4-hydroxythreonine-4-phosphate dehydrogenase: pdxA.
(6) 3-Amino-2-oxopropyl phosphate => Pyridoxine phosphate. 3-Amino-2-oxopropyl phosphate + 1-Deoxy-D-xylulose 5-phosphate <=> Pyridoxine phosphate + Orthophosphate + 2 H2O (R05838, EC 2.6.99.2). Catalysed by pyridoxine 5-phosphate synthase: pdxJ (OI982_20205).
(7) Pyridoxine phosphate => Pyridoxal phosphate. Pyridoxine phosphate + Oxygen <=> Hydrogen peroxide + Pyridoxal phosphate (R00278, EC 1.4.3.5). Catalysed by pyridoxamine 5'-phosphate oxidase: pdxH (OI982_03720).

[Further reactions]
O-Phospho-4-hydroxy-L-threonine => 4-Hydroxy-L-threonine. O-Phospho-4-hydroxy-L-threonine + H2O <=> 4-Hydroxy-L-threonine + Orthophosphate (R05086, EC 4.2.3.1). Catalysed by threonine synthase: thrC (OI982_16225).
Pyridoxal => Pyridoxal phosphate. ATP + Pyridoxal <=> ADP + Pyridoxal phosphate (R00174, EC 2.7.1.35). Catalysed by pyridoxine kinase: pdxK (OI982_03045), pdxY (OI982_03710).
Pyridoxine <=> Pyridoxal. Pyridoxine + Oxygen <=> Pyridoxal + Hydrogen peroxide (R01711, EC 1.4.3.5). Catalysed by pyridoxamine 5'-phosphate oxidase: pdxH.
Pyridoxine => Pyridoxine phosphate. ATP + Pyridoxine <=> ADP + Pyridoxine phosphate (R01909, EC 2.7.1.35). Catalysed by pyridoxine kinase: pdxK, pdxY.
Pyridoxamine phosphate => Pyridoxal phosphate. Pyridoxamine phosphate + H2O + Oxygen <=> Pyridoxal phosphate + Ammonia + Hydrogen peroxide (R00277, EC 1.4.3.5). Catalysed by pyridoxamine 5'-phosphate oxidase: pdxH.
Pyridoxamine <=> Pyridoxal. Pyridoxamine + H2O + Oxygen <=> Pyridoxal + Ammonia + Hydrogen peroxide (R01710, EC 1.4.3.5). Catalysed by pyridoxamine 5'-phosphate oxidase: pdxH.
Pyridoxamine => Pyridoxamine phosphate. ATP + Pyridoxamine <=> ADP + Pyridoxamine phosphate (R02493, EC 2.7.1.35). Catalysed by pyridoxine kinase: pdxK, pdxY.

[Modules complete in this genome]
Pyridoxal phosphate biosynthesis, erythrose-4P => pyridoxal-P (M00124)
